A KEGG organism pathway
Organism: Paenibacillus aurantius (Prokaryotes > Bacteria > Bacilli > Paenibacillus) (part 5 of 7)
Projected from a reference pathway through KEGG orthologs, so not all of it need apply to this organism.

[Further reactions]
* Acetyl phosphate <=> Acetyl-CoA. Acetyl-CoA + Orthophosphate <=> CoA + Acetyl phosphate (R00230, EC 2.3.1.8). Catalysed by putative phosphotransacetylase: MJA45_12570.
* Acetate <=> Acetyl-CoA. ATP + Acetate + CoA <=> AMP + Diphosphate + Acetyl-CoA (R00235, EC 6.2.1.1). Catalysed by acetyl-CoA synthetase: acsA (MJA45_11640).
* 5,10-Methylenetetrahydrofolate <=> 5-Methyltetrahydrofolate. 5-Methyltetrahydrofolate + NAD+ <=> 5,10-Methylenetetrahydrofolate + NADH + H+ (R07168, EC 1.5.1.54). Catalysed by methionine synthase / methylenetetrahydrofolate reductase (NADH): MJA45_11785.
* 2-Oxo-3-hydroxy-4-phosphobutanoate <=> O-Phospho-4-hydroxy-L-threonine. O-Phospho-4-hydroxy-L-threonine + 2-Oxoglutarate <=> 2-Oxo-3-hydroxy-4-phosphobutanoate + L-Glutamate (R05085, EC 2.6.1.52). Catalysed by phosphoserine aminotransferase: serC.
* D-Galactonate <=> 2-Dehydro-3-deoxy-D-galactonate. D-Galactonate <=> 2-Dehydro-3-deoxy-D-galactonate + H2O (R03033, EC 4.2.1.6). Catalysed by galactonate dehydratase: dgoD (MJA45_06870), MJA45_13360.
* L-Dihydroanticapsin <=> L-Anticapsin. L-Dihydroanticapsin + NAD+ <=> L-Anticapsin + NADH + H+ (R10917, EC 1.1.1.385). Catalysed by dihydroanticapsin dehydrogenase: MJA45_08550.
* O-Phospho-L-serine <=> N-[(2S)-2-Amino-2-carboxyethyl]-L-glutamate. O-Phospho-L-serine + L-Glutamate <=> N-[(2S)-2-Amino-2-carboxyethyl]-L-glutamate + Orthophosphate (R11705, EC 2.5.1.140). Catalysed by N-(2-amino-2-carboxyethyl)-L-glutamate synthase: sbnA (MJA45_28005).
* Thiamin monophosphate <=> Thiamine. Thiamin monophosphate + H2O <=> Thiamine + Orthophosphate (R02135, EC 3.1.3.100). Catalysed by ribosome biogenesis GTPase / thiamine phosphate phosphatase: rsgA (MJA45_11850), rsgA (MJA45_19045).
* Thiamine <=> Thiamin diphosphate. ATP + Thiamine <=> AMP + Thiamin diphosphate (R00619, EC 2.7.6.2). Catalysed by thiamine pyrophosphokinase: MJA45_23260.
* UDP-N-acetyl-alpha-D-glucosamine <=> UDP-2-acetamido-4-dehydro-2,6-dideoxyglucose. UDP-N-acetyl-alpha-D-glucosamine <=> UDP-2-acetamido-4-dehydro-2,6-dideoxyglucose + H2O (R10266, EC 4.2.1.135). Catalysed by UDP-N-acetylglucosamine 4,6-dehydratase: MJA45_06595.
* Dethiobiotin <=> Biotin. Dethiobiotin + Sulfur donor + 2 S-Adenosyl-L-methionine + 2 e- + 2 H+ <=> Biotin + 2 L-Methionine + 2 5'-Deoxyadenosine (R01078, EC 2.8.1.6). Catalysed by biotin synthase: bioB (MJA45_28305).
* L-Threonine <=> 2-Oxobutanoate. L-Threonine <=> 2-Oxobutanoate + Ammonia (R00996, EC 4.3.1.19). Catalysed by threonine dehydratase: ilvA (MJA45_15945).
* (Gal)1 (GlcNAc)2 (S)1 <=> (Gal)1 (GlcNAc)1 (S)1. G13074 + H2O <=> G01391 + N-Acetyl-D-glucosamine (R07809, EC 3.2.1.52). Catalysed by hexosaminidase: MJA45_04735, MJA45_07700.
* (Gal)1 (GlcNAc)2 (S)2 <=> (Gal)1 (GlcNAc)1 (S)1. G13073 + H2O <=> G01391 + N-Acetyl-D-glucosamine 6-sulfate (R07810, EC 3.2.1.52). Catalysed by hexosaminidase: MJA45_04735, MJA45_07700.
* S-Adenosyl-L-homocysteine <=> S-Ribosyl-L-homocysteine. S-Adenosyl-L-homocysteine + H2O <=> S-Ribosyl-L-homocysteine + Adenine (R00194, EC 3.2.2.9). Catalysed by adenosylhomocysteine nucleosidase: MJA45_11625, MJA45_20440.
* 7,8-Dihydroneopterin 3'-triphosphate <=> 6-Pyruvoyltetrahydropterin. 7,8-Dihydroneopterin 3'-triphosphate <=> 6-Pyruvoyltetrahydropterin + Triphosphate (R04286, EC 4.2.3.12). Catalysed by 6-pyruvoyltetrahydropterin/6-carboxytetrahydropterin synthase: MJA45_04530.
* Ammonia <=> L-Glutamine. ATP + L-Glutamate + Ammonia <=> ADP + Orthophosphate + L-Glutamine (R00253, EC 6.3.1.2). Catalysed by glutamine synthetase: glnA (MJA45_16040), glnA (MJA45_21550).
* L-Arginine <=> L-Ornithine + Urea. L-Arginine + H2O <=> L-Ornithine + Urea (R00551, EC 3.5.3.1). Catalysed by arginase: rocF (MJA45_03525).
* D-Mannonate <=> 2-Dehydro-3-deoxy-D-gluconate. D-Mannonate <=> 2-Dehydro-3-deoxy-D-gluconate + H2O (R05606, EC 4.2.1.8). Catalysed by mannonate dehydratase: uxuA (MJA45_13575).
* Sedoheptulose 7-phosphate <=> D-glycero-beta-D-manno-Heptose 7-phosphate (R05645, EC 5.3.1.28). Catalysed by D-sedoheptulose 7-phosphate isomerase: MJA45_15725.
* 3-Oxopropanoate <=> Acetyl-CoA. 3-Oxopropanoate + CoA + NAD+ <=> Acetyl-CoA + CO2 + NADH + H+ (R00705, EC 1.2.1.18, 1.2.1.27). Catalysed by malonate-semialdehyde dehydrogenase (acetylating) / methylmalonate-semialdehyde dehydrogenase: MJA45_22235.
* 3-Oxopropanoate <=> Acetyl-CoA. 3-Oxopropanoate + CoA + NADP+ <=> Acetyl-CoA + CO2 + NADPH + H+ (R00706, EC 1.2.1.18). Catalysed by malonate-semialdehyde dehydrogenase (acetylating) / methylmalonate-semialdehyde dehydrogenase: MJA45_22235.
* O-Phospho-L-homoserine <=> L-Threonine. O-Phospho-L-homoserine + H2O <=> L-Threonine + Orthophosphate (R01466, EC 4.2.3.1). Catalysed by threonine synthase: thrC (MJA45_08155), MJA45_09625, thrC (MJA45_26235).
* L-Ribulose 5-phosphate <=> D-Xylulose 5-phosphate (R05850, EC 5.1.3.4). Catalysed by L-ribulose-5-phosphate 4-epimerase: araD (MJA45_20775).
* D-Altronate <=> 2-Dehydro-3-deoxy-D-gluconate. D-Altronate <=> 2-Dehydro-3-deoxy-D-gluconate + H2O (R01540, EC 4.2.1.7). Catalysed by altronate dehydratase small subunit: MJA45_17605; altronate dehydratase large subunit: MJA45_17600.
* (Z)-3-Ureidoacrylate peracid <=> (Z)-3-Peroxyaminoacrylate. (Z)-3-Ureidoacrylate peracid + H2O <=> (Z)-3-Peroxyaminoacrylate + Carbamate (R09947, EC 3.5.1.110). Catalysed by ureidoacrylate peracid hydrolase: MJA45_08765.
* L-Serine <=> Pyruvate. L-Serine <=> Pyruvate + Ammonia (R00220, EC 4.3.1.17, 4.3.1.19). Catalysed by L-serine dehydratase: sdaAA (MJA45_22515), sdaAB (MJA45_22520); threonine dehydratase: ilvA.
* L-2,3-Diaminopropanoate <=> N3-Fumaroyl-L-2,3-diaminopropanoate. ATP + Fumarate + L-2,3-Diaminopropanoate <=> AMP + Diphosphate + N3-Fumaroyl-L-2,3-diaminopropanoate (R10940, EC 6.3.2.46). Catalysed by fumarate---(S)-2,3-diaminopropanoate ligase: MJA45_28000.
* CDP-3,6-dideoxy-D-glucose <=> CDP-3,6-dideoxy-D-mannose (R04266, EC 5.1.3.10). Catalysed by CDP-paratose 2-epimerase: MJA45_07430.
* UDP-N-acetyl-2-amino-2-deoxy-D-glucuronate <=> UDP-2-acetamido-2-deoxy-alpha-D-ribo-hex-3-uluronate. UDP-N-acetyl-2-amino-2-deoxy-D-glucuronate + NAD+ <=> UDP-2-acetamido-2-deoxy-alpha-D-ribo-hex-3-uluronate + NADH + H+ (R10140, EC 1.1.1.335). Catalysed by UDP-N-acetyl-2-amino-2-deoxyglucuronate dehydrogenase: MJA45_02230, MJA45_04980, MJA45_15150.
* Decaprenol phosphate + UDP-N-acetyl-D-glucosamine <=> GlcNAc-pyrophosphoryldecaprenol. UDP-N-acetyl-D-glucosamine + Decaprenol phosphate <=> UMP + GlcNAc-pyrophosphoryldecaprenol (R12075, EC 2.7.8.35). Catalysed by UDP-GlcNAc:undecaprenyl-phosphate/decaprenyl-phosphate GlcNAc-1-phosphate transferase: MJA45_00450.
* S-Adenosyl-L-homocysteine <=> L-Homocysteine. S-Adenosyl-L-homocysteine + H2O <=> Adenosine + L-Homocysteine (R00192, EC 3.13.2.1). Catalysed by adenosylhomocysteinase: MJA45_10955.
* 1D-myo-Inositol 3-phosphate <=> myo-Inositol. 1D-myo-Inositol 3-phosphate + H2O <=> myo-Inositol + Orthophosphate (R01187, EC 3.1.3.25). Catalysed by myo-inositol-1(or 4)-monophosphatase: MJA45_02935, MJA45_03420.
* Dihydrolipoylprotein <=> Lipoylprotein. Dihydrolipoylprotein + NAD+ <=> Lipoylprotein + NADH + H+ (R03815, EC 1.8.1.4). Catalysed by dihydrolipoyl dehydrogenase: lpdA.
* 2-Oxo-2,3-dihydrofuran-5-acetate <=> 3-Oxoadipate. 2-Oxo-2,3-dihydrofuran-5-acetate + H2O <=> 3-Oxoadipate (R02991, EC 3.1.1.24). Catalysed by 3-oxoadipate enol-lactonase: MJA45_14715.
* 1-Acyl-sn-glycerol 3-phosphate <=> Phosphatidate. Phosphatidate + CoA <=> 1-Acyl-sn-glycerol 3-phosphate + Acyl-CoA (R02241, EC 2.3.1.51). Catalysed by 1-acyl-sn-glycerol-3-phosphate acyltransferase: MJA45_16900.
* [Lipoyl-carrier protein E2]-N6-octanoyl-L-lysine <=> Enzyme N6-(dihydrolipoyl)lysine. [Lipoyl-carrier protein E2]-N6-octanoyl-L-lysine + [Fe-S] cluster scaffold protein carrying a [4Fe-4S]2+ cluster + 2 S-Adenosyl-L-methionine + 2 Reduced [2Fe-2S] ferredoxin + 8 H+ <=> Enzyme N6-(dihydrolipoyl)lysine + [Fe-S] cluster scaffold protein + 2 Hydrogen sulfide + 4 Fe2+ + 2 L-Methionine + 2 5'-Deoxyadenosine + 2 Oxidized [2Fe-2S] ferredoxin (R12423, EC 2.8.1.8). Catalysed by lipoyl synthase: lipA.
* N(alpha)-Acetyl-L-2,4-diaminobutyrate <=> L-2,4-Diaminobutanoate. N(alpha)-Acetyl-L-2,4-diaminobutyrate + H2O <=> L-2,4-Diaminobutanoate + Acetate (R09801, EC 3.5.1.125). Catalysed by N2-acetyl-L-2,4-diaminobutanoate deacetylase: MJA45_09640.
* Sedoheptulose 7-phosphate <=> D-glycero-alpha-D-manno-Heptose 7-phosphate (R09769, EC 5.3.1.28). Catalysed by D-sedoheptulose 7-phosphate isomerase: MJA45_15725.
* 1,6-Anhydro-N-acetyl-beta-muramate <=> N-Acetylmuramic acid 6-phosphate. ATP + 1,6-Anhydro-N-acetyl-beta-muramate + H2O <=> ADP + N-Acetylmuramic acid 6-phosphate (R12755, EC 2.7.1.170). Catalysed by anhydro-N-acetylmuramic acid kinase: MJA45_02760.
* Succinate semialdehyde <=> Succinate. Succinate semialdehyde + NAD+ + H2O <=> Succinate + NADH + H+ (R00713, EC 1.2.1.16). Catalysed by succinate-semialdehyde dehydrogenase / glutarate-semialdehyde dehydrogenase: MJA45_15600.
* Succinate semialdehyde <=> Succinate. Succinate semialdehyde + NADP+ + H2O <=> Succinate + NADPH + H+ (R00714, EC 1.2.1.16, 1.2.1.79). Catalysed by succinate-semialdehyde dehydrogenase / glutarate-semialdehyde dehydrogenase: MJA45_15600.
* alpha-D-Glucose 6-phosphate <=> D-Glucose 1-phosphate. D-Glucose 1-phosphate <=> alpha-D-Glucose 6-phosphate (R00959, EC 5.4.2.2). Catalysed by phosphoglucomutase: MJA45_00430.
* Pectin <=> Pectate. Pectin + n H2O <=> n Methanol + Pectate (R02362, EC 3.1.1.11). Catalysed by pectinesterase: MJA45_14890.
* L-Ornithine <=> D-Ornithine (R00672, EC 5.1.1.10). Catalysed by amino-acid racemase: MJA45_04115.
* L-Arogenate <=> L-Phenylalanine. L-Arogenate <=> L-Phenylalanine + H2O + CO2 (R00691, EC 4.2.1.51). Catalysed by prephenate dehydratase: pheA.
* L-Glutamate 5-semialdehyde <=> L-Glutamate. L-Glutamate 5-semialdehyde + NADP+ + H2O <=> L-Glutamate + NADPH + H+ (R13148, EC 1.2.1.88). Catalysed by 1-pyrroline-5-carboxylate dehydrogenase: pruA (MJA45_19465).
* UDP-N-acetyl-alpha-D-glucosamine <=> UDP-N-acetyl-D-mannosamine (R00420, EC 5.1.3.14). Catalysed by UDP-N-acetylglucosamine 2-epimerase (non-hydrolysing): wecB (MJA45_00250).
* Hexadecanoic acid <=> Palmitoyl-CoA. ATP + Hexadecanoic acid + CoA <=> AMP + Palmitoyl-CoA + Diphosphate (R01280, EC 6.2.1.3). Catalysed by long-chain-fatty-acid---CoA ligase: MJA45_08525.
* Ubiquinone + NADH + H+ => Ubiquinol + NAD+. Ubiquinone + NADH + H+ + 4 H+ <=> Ubiquinol + NAD+ + 4 H+ (R11945, EC 7.1.1.2). Catalysed by NADH-quinone oxidoreductase subunit H: nuoH (MJA45_00335); NADH-quinone oxidoreductase subunit I: nuoI (MJA45_00340); NADH-quinone oxidoreductase subunit J: MJA45_00345; NADH-quinone oxidoreductase subunit K: nuoK (MJA45_00350); NADH-quinone oxidoreductase subunit L: nuoL (MJA45_00355); NADH-quinone oxidoreductase subunit M: MJA45_00360; NADH-quinone oxidoreductase subunit N: MJA45_00365.
* D-Ribose 5-phosphate <=> 5-Phospho-alpha-D-ribose 1-diphosphate. ATP + D-Ribose 5-phosphate <=> AMP + 5-Phospho-alpha-D-ribose 1-diphosphate (R01049, EC 2.7.6.1). Catalysed by ribose-phosphate pyrophosphokinase: MJA45_25140, MJA45_25980.
* ADP + Orthophosphate <=> ATP + H2O. ATP + H2O <=> ADP + Orthophosphate (R00086, EC 3.6.1.15). Catalysed by nucleoside-triphosphatase: MJA45_02155.
* D-Ribose 5-phosphate + D-Glyceraldehyde 3-phosphate + L-Glutamine <=> Pyridoxal phosphate. D-Ribose 5-phosphate + D-Glyceraldehyde 3-phosphate + L-Glutamine <=> Pyridoxal phosphate + L-Glutamate + 3 H2O + Orthophosphate (R10089, EC 4.3.3.6). Catalysed by pyridoxal 5'-phosphate synthase pdxS subunit: pdxS (MJA45_00075); pyridoxal 5'-phosphate synthase pdxT subunit: pdxT (MJA45_00080).
* 2-Oxoadipate <=> Glutaryl-CoA. 2-Oxoadipate + CoA + NAD+ <=> Glutaryl-CoA + CO2 + NADH + H+ (R01933, EC 1.2.1.-). Catalysed by dihydrolipoyl dehydrogenase: lpdA; 2-oxoglutarate dehydrogenase E2 component (dihydrolipoamide succinyltransferase): odhB.
* Malonyl-[acyl-carrier protein] + Hexadecanoyl-[acp] <=> 3-Oxostearoyl-[acp]. Hexadecanoyl-[acp] + Malonyl-[acyl-carrier protein] <=> 3-Oxostearoyl-[acp] + Acyl-carrier protein + CO2 (R07762, EC 2.3.1.179). Catalysed by 3-oxoacyl-[acyl-carrier-protein] synthase II: fabF.
* 3-Oxostearoyl-[acp] <=> (3R)-3-Hydroxyoctadecanoyl-[acyl-carrier protein]. 3-Oxostearoyl-[acp] + NADPH + H+ <=> (3R)-3-Hydroxyoctadecanoyl-[acyl-carrier protein] + NADP+ (R07763, EC 1.1.1.100). Catalysed by 3-oxoacyl-[acyl-carrier protein] reductase: MJA45_04135, MJA45_06250, MJA45_08005, MJA45_10335, fabG, MJA45_17595, MJA45_20075.
* (3R)-3-Hydroxyoctadecanoyl-[acyl-carrier protein] <=> (2E)-Octadecenoyl-[acp]. (3R)-3-Hydroxyoctadecanoyl-[acyl-carrier protein] <=> (2E)-Octadecenoyl-[acp] + H2O (R07764, EC 2.3.1.-, 4.2.1.-). Catalysed by 3-hydroxyacyl-[acyl-carrier-protein] dehydratase: fabZ.
* (2E)-Octadecenoyl-[acp] <=> Octadecanoyl-[acyl-carrier protein]. (2E)-Octadecenoyl-[acp] + NADH + H+ <=> Octadecanoyl-[acyl-carrier protein] + NAD+ (R07765, EC 1.3.1.9). Catalysed by enoyl-[acyl-carrier protein] reductase I: fabI.
* Octanoic acid <=> [Lipoyl-carrier protein E2]-N6-octanoyl-L-lysine. ATP + Octanoic acid + Lipoyl-carrier protein E2 <=> [Lipoyl-carrier protein E2]-N6-octanoyl-L-lysine + AMP + Diphosphate (R12429, EC 6.3.1.20). Catalysed by lipoate---protein ligase: MJA45_13210.
* Retinol <=> Retinal. Retinol + NAD+ <=> Retinal + NADH + H+ (R02124, EC 1.1.1.1). Catalysed by S-(hydroxymethyl)glutathione dehydrogenase / alcohol dehydrogenase: MJA45_05550, MJA45_28210.
* CoA <=> Acyl-carrier protein. CoA + Apo-[acyl-carrier protein] <=> Adenosine 3',5'-bisphosphate + Acyl-carrier protein (R01625, EC 2.7.8.7). Catalysed by holo-[acyl-carrier protein] synthase: acpS (MJA45_03225).
* Acetoacetyl-CoA <=> (S)-3-Hydroxybutanoyl-CoA. (S)-3-Hydroxybutanoyl-CoA + NADP+ <=> Acetoacetyl-CoA + NADPH + H+ (R01976, EC 1.1.1.157). Catalysed by 3-hydroxybutyryl-CoA dehydrogenase: MJA45_16555.
* Propanoyl-CoA <=> Propanoyl phosphate. Propanoyl-CoA + Orthophosphate <=> Propanoyl phosphate + CoA (R00921, EC 2.3.1.8). Catalysed by putative phosphotransacetylase: MJA45_12570.
* Propanoyl-CoA <=> 2-Methylacetoacetyl-CoA. Propanoyl-CoA + Acetyl-CoA <=> CoA + 2-Methylacetoacetyl-CoA (R00927, EC 2.3.1.16). Catalysed by acetyl-CoA acyltransferase: MJA45_08515.
* Propanoyl-CoA <=> Enzyme N6-(S-propyldihydrolipoyl)lysine. Propanoyl-CoA + Enzyme N6-(dihydrolipoyl)lysine <=> CoA + Enzyme N6-(S-propyldihydrolipoyl)lysine (R10998, EC 2.3.1.168). Catalysed by 2-oxoisovalerate dehydrogenase E2 component (dihydrolipoyl transacylase): MJA45_17245.
* 2,5-Dichloro-4-oxohex-2-enedioate <=> 2,5-Dichloro-carboxymethylenebut-2-en-4-olide. 2,5-Dichloro-carboxymethylenebut-2-en-4-olide + H2O <=> 2,5-Dichloro-4-oxohex-2-enedioate (R06835, EC 3.1.1.45). Catalysed by carboxymethylenebutenolidase: MJA45_23725.
* Fumarate <=> L-Aspartate. L-Aspartate <=> Fumarate + Ammonia (R00490, EC 4.3.1.1). Catalysed by aspartate ammonia-lyase: aspA (MJA45_27175).
* L-Glutamate <=> L-Glutamine. L-Glutamine + H2O <=> L-Glutamate + Ammonia (R00256, EC 3.5.1.2, 6.3.5.5). Catalysed by carbamoyl-phosphate synthase large subunit: carB; carbamoyl-phosphate synthase small subunit: MJA45_11145; phosphoribosylformylglycinamidine synthase subunit PurQ / glutaminase: purQ.
* 2-Oxoglutaramate <=> 2-Oxoglutarate. 2-Oxoglutaramate + H2O <=> 2-Oxoglutarate + Ammonia (R00269, EC 3.5.1.3). Catalysed by omega-amidase: MJA45_16435.
* L-Glutamate <=> D-Glutamate (R00260, EC 5.1.1.3). Catalysed by glutamate racemase: racE (MJA45_19560).
* 2-Oxoglutarate <=> L-Glutamate. 2 L-Glutamate + NADP+ <=> L-Glutamine + 2-Oxoglutarate + NADPH + H+ (R00114, EC 1.4.1.13). Catalysed by glutamate synthase (NADPH) large chain: MJA45_03540, gltB; glutamate synthase (NADPH) small chain: MJA45_23155.
* L-Glutamate <=> (S)-1-Pyrroline-5-carboxylate. (S)-1-Pyrroline-5-carboxylate + NAD+ + 2 H2O <=> L-Glutamate + NADH + H+ (R00707, EC 1.2.1.88). Catalysed by 1-pyrroline-5-carboxylate dehydrogenase: pruA.
* L-erythro-4-Hydroxyglutamate <=> L-1-Pyrroline-3-hydroxy-5-carboxylate. L-1-Pyrroline-3-hydroxy-5-carboxylate + NAD+ + 2 H2O <=> L-erythro-4-Hydroxyglutamate + NADH + H+ (R04444, EC 1.2.1.88). Catalysed by 1-pyrroline-5-carboxylate dehydrogenase: pruA.
* L-erythro-4-Hydroxyglutamate <=> L-1-Pyrroline-3-hydroxy-5-carboxylate. L-1-Pyrroline-3-hydroxy-5-carboxylate + NADP+ + 2 H2O <=> L-erythro-4-Hydroxyglutamate + NADPH + H+ (R04445, EC 1.2.1.88). Catalysed by 1-pyrroline-5-carboxylate dehydrogenase: pruA.
* L-erythro-4-Hydroxyglutamate <=> L-4-Hydroxyglutamate semialdehyde. L-erythro-4-Hydroxyglutamate + NADH + H+ <=> L-4-Hydroxyglutamate semialdehyde + NAD+ + H2O (R05051, EC 1.2.1.88). Catalysed by 1-pyrroline-5-carboxylate dehydrogenase: pruA.
* (4R)-4-Hydroxy-2-oxoglutarate <=> L-erythro-4-Hydroxyglutamate. D-Aspartate + (4R)-4-Hydroxy-2-oxoglutarate <=> Oxaloacetate + L-erythro-4-Hydroxyglutamate (R05053, EC 2.6.1.21). Catalysed by D-alanine transaminase: dat (MJA45_18910).
* Glyoxylate <=> Glycolate. Glycolate + Acceptor <=> Glyoxylate + Reduced acceptor (R00476, EC 1.1.99.14). Catalysed by glycolate dehydrogenase FAD-linked subunit: MJA45_20880; glycolate dehydrogenase iron-sulfur subunit: MJA45_20875.
* Ammonia <=> Hydroxylamine. Ammonia + NAD+ + H2O <=> Hydroxylamine + NADH + H+ (R00143, EC 1.7.99.1). Catalysed by hydroxylamine reductase: hcp (MJA45_28345).
* Acetate <=> Acetyl adenylate. ATP + Acetate <=> Diphosphate + Acetyl adenylate (R00316, EC 6.2.1.1). Catalysed by acetyl-CoA synthetase: acsA.
* Acetyl adenylate <=> Acetyl-CoA. Acetyl adenylate + CoA <=> AMP + Acetyl-CoA (R00236, EC 6.2.1.1). Catalysed by acetyl-CoA synthetase: acsA.
* alpha-D-Ribose 1,2-cyclic phosphate 5-phosphate <=> D-Ribose 1,5-bisphosphate. alpha-D-Ribose 1,2-cyclic phosphate 5-phosphate + H2O <=> D-Ribose 1,5-bisphosphate (R10205, EC 3.1.4.55). Catalysed by phosphoribosyl 1,2-cyclic phosphate phosphodiesterase: MJA45_10185, MJA45_25760, MJA45_27010.
* Pyruvate <=> Acetyl phosphate. Pyruvate + Orthophosphate + Oxygen <=> Acetyl phosphate + Hydrogen peroxide + CO2 (R00207, EC 1.2.3.3). Catalysed by pyruvate oxidase: MJA45_19375.
* Pyruvate <=> (S)-Lactate. (S)-Lactate + NAD+ <=> Pyruvate + NADH + H+ (R00703, EC 1.1.1.27). Catalysed by L-lactate dehydrogenase: MJA45_04935.
* Pyruvate <=> L-Cysteine. L-Cysteine + H2O <=> Hydrogen sulfide + Pyruvate + Ammonia (R00782, EC 4.4.1.13). Catalysed by cysteine-S-conjugate beta-lyase: MJA45_21635; cysteine-S-conjugate beta-lyase: MJA45_23115.
* L-Cystine <=> Thiocysteine. L-Cystine + H2O <=> Pyruvate + Ammonia + Thiocysteine (R02408, EC 4.4.1.13). Catalysed by cysteine-S-conjugate beta-lyase: MJA45_21635; cysteine-S-conjugate beta-lyase: MJA45_23115.
* Pyruvate <=> D-Alanine. D-Alanine + 2-Oxoglutarate <=> Pyruvate + D-Glutamate (R01148, EC 2.6.1.21). Catalysed by D-alanine transaminase: dat.
* D-Alanine <=> D-Alanyl-D-alanine. ATP + 2 D-Alanine <=> ADP + Orthophosphate + D-Alanyl-D-alanine (R01150, EC 6.3.2.4). Catalysed by D-alanine-D-alanine ligase: MJA45_03390.
* Pyruvate <=> D-Alanine. D-Amino acid + Pyruvate <=> 2-Oxo acid + D-Alanine (R01344, EC 2.6.1.21). Catalysed by D-alanine transaminase: dat.
* Pyruvate <=> Mercaptopyruvate. Mercaptopyruvate + Thioredoxin <=> Hydrogen sulfide + Pyruvate + Thioredoxin disulfide (R03105, EC 2.8.1.2). Catalysed by thiosulfate/3-mercaptopyruvate sulfurtransferase: MJA45_26495, MJA45_26560.
* L-Cysteine <=> D-Cysteine (R00903, EC 5.1.1.10). Catalysed by amino-acid racemase: MJA45_04115.
* 3-Sulfino-L-alanine <=> L-Cysteine. L-Cysteine + Oxygen <=> 3-Sulfino-L-alanine (R00893, EC 1.13.11.20). Catalysed by cysteine dioxygenase: MJA45_12615.
* L-Cysteine + [Enzyme]-cysteine <=> [Enzyme]-S-sulfanylcysteine. [Enzyme]-cysteine + L-Cysteine <=> [Enzyme]-S-sulfanylcysteine + L-Alanine (R07460, EC 2.8.1.7). Catalysed by cysteine desulfurase: MJA45_08330, MJA45_10820.
* Phosphoenolpyruvate <=> Pyruvate. Nucleoside triphosphate + Pyruvate <=> NDP + Phosphoenolpyruvate (R02320, EC 2.7.1.40). Catalysed by pyruvate kinase: pyk.
* Oxaloacetate <=> L-Aspartate. L-Aspartate + H2O + Oxygen <=> Oxaloacetate + Ammonia + Hydrogen peroxide (R00357, EC 1.4.3.16). Catalysed by L-aspartate oxidase: nadB.
* L-Threonine O-3-phosphate <=> D-1-Aminopropan-2-ol O-phosphate. L-Threonine O-3-phosphate <=> D-1-Aminopropan-2-ol O-phosphate + CO2 (R06530, EC 4.1.1.81). Catalysed by threonine-phosphate decarboxylase: cobD (MJA45_21780).
* Glyoxylate <=> Glycolate. Glycolate + NAD+ <=> Glyoxylate + NADH + H+ (R00717, EC 1.1.1.29). Catalysed by glycerate dehydrogenase: MJA45_03635.
* 2-Oxoglutarate <=> Succinyl-CoA. 2-Oxoglutarate + CoA + NAD+ <=> Succinyl-CoA + CO2 + NADH + H+ (R08549, EC 1.2.1.105). Catalysed by 2-oxoglutarate dehydrogenase E1 component: MJA45_10080; dihydrolipoyl dehydrogenase: lpdA; 2-oxoglutarate dehydrogenase E2 component (dihydrolipoamide succinyltransferase): odhB.
* D-Glutamate <=> D-Glutamine. D-Glutamine + H2O <=> D-Glutamate + Ammonia (R01579, EC 3.5.1.2). Catalysed by phosphoribosylformylglycinamidine synthase subunit PurQ / glutaminase: purQ.
* L-Glutamine <=> D-Glutamine (R00579, EC 5.1.1.10). Catalysed by amino-acid racemase: MJA45_04115.
* trans,trans-Farnesyl diphosphate <=> Squalene. 2 trans,trans-Farnesyl diphosphate + NADPH + H+ <=> Squalene + 2 Diphosphate + NADP+ (R06223, EC 2.5.1.21). Catalysed by farnesyl-diphosphate farnesyltransferase: MJA45_15545.
* 5'-Methylthioadenosine <=> 5'-S-Methyl-5'-thioinosine. 5'-Methylthioadenosine + H2O <=> 5'-S-Methyl-5'-thioinosine + Ammonia (R09660, EC 3.5.4.31). Catalysed by 5-methylthioadenosine/S-adenosylhomocysteine deaminase: MJA45_16575.
* Succinate semialdehyde <=> 2,4-Dihydroxyhept-2-enedioate. Succinate semialdehyde + Pyruvate <=> 2,4-Dihydroxyhept-2-enedioate (R01647, EC 4.1.2.52). Catalysed by 4-hydroxy-2-oxoheptanedioate aldolase: MJA45_09390.
* (S)-Methylmalonate semialdehyde <=> Propanoyl-CoA. (S)-Methylmalonate semialdehyde + CoA + NAD+ <=> Propanoyl-CoA + CO2 + NADH + H+ (R00935, EC 1.2.1.27). Catalysed by malonate-semialdehyde dehydrogenase (acetylating) / methylmalonate-semialdehyde dehydrogenase: MJA45_22235.
* 2-Methylpropanoyl-CoA <=> [Dihydrolipoyllysine-residue (2-methylpropanoyl)transferase] S-(2-methylpropanoyl)dihydrolipoyllysine. 2-Methylpropanoyl-CoA + Enzyme N6-(dihydrolipoyl)lysine <=> CoA + [Dihydrolipoyllysine-residue (2-methylpropanoyl)transferase] S-(2-methylpropanoyl)dihydrolipoyllysine (R02662, EC 2.3.1.168). Catalysed by 2-oxoisovalerate dehydrogenase E2 component (dihydrolipoyl transacylase): MJA45_17245.
* D-Phenylalanine <=> Phenylpyruvate. D-Phenylalanine + 2-Oxoglutarate <=> Phenylpyruvate + D-Glutamate (R01582, EC 2.6.1.21). Catalysed by D-alanine transaminase: dat.
* 2-Phenylacetamide <=> Phenylacetic acid. 2-Phenylacetamide + H2O <=> Phenylacetic acid + Ammonia (R02540, EC 3.5.1.4). Catalysed by amidase: MJA45_18560, MJA45_21860.
* Mandelonitrile <=> Prunasin. Prunasin + H2O <=> Mandelonitrile + D-Glucose (R02558, EC 3.2.1.21). Catalysed by beta-glucosidase: MJA45_23325, MJA45_23605.
* Prunasin <=> Amygdalin. Prunasin + D-Glucose <=> Amygdalin + H2O (R02985, EC 3.2.1.21). Catalysed by beta-glucosidase: MJA45_23325, MJA45_23605.
* Isoquercitrin <=> Rutin. Rutin + H2O <=> Isoquercitrin + beta-L-Rhamnose (R13063, EC 3.2.1.40). Catalysed by alpha-L-rhamnosidase: MJA45_09050, MJA45_13130, MJA45_14810, MJA45_20035, MJA45_27400.
* Quercetin <=> Isoquercitrin. Isoquercitrin + H2O <=> Quercetin + beta-D-Glucose (R13065, EC 3.2.1.21). Catalysed by beta-glucosidase: MJA45_23325, MJA45_23605.
* Itaconate <=> Itaconyl-CoA. ATP + Itaconate + CoA <=> ADP + Orthophosphate + Itaconyl-CoA (R02404, EC 6.2.1.5). Catalysed by succinyl-CoA synthetase alpha subunit: sucD; succinyl-CoA synthetase beta subunit: sucC.
* 2-Deoxy-5-keto-D-gluconic acid 6-phosphate <=> 2-Deoxy-5-keto-D-gluconic acid. 2-Deoxy-5-keto-D-gluconic acid + ATP <=> 2-Deoxy-5-keto-D-gluconic acid 6-phosphate + ADP (R05661, EC 2.7.1.92). Catalysed by 5-dehydro-2-deoxygluconokinase: iolC (MJA45_22240).
* D-Ribulose 5-phosphate <=> D-Ribitol 5-phosphate. D-Ribitol 5-phosphate + NADP+ <=> D-Ribulose 5-phosphate + NADPH + H+ (R01525, EC 1.1.1.405). Catalysed by ribitol-5-phosphate 2-dehydrogenase (NADP+): MJA45_28035.
* D-Ribulose 5-phosphate <=> D-Ribulose. ATP + D-Ribulose <=> ADP + D-Ribulose 5-phosphate (R01526, EC 2.7.1.16). Catalysed by L-ribulokinase: MJA45_20770.
* GTP <=> Guanosine 3'-diphosphate 5'-triphosphate. ATP + GTP <=> AMP + Guanosine 3'-diphosphate 5'-triphosphate (R00429, EC 2.7.6.5). Catalysed by GTP diphosphokinase / guanosine-3',5'-bis(diphosphate) 3'-diphosphatase: MJA45_08275; GTP pyrophosphokinase: MJA45_19085.
* Guanosine 3'-diphosphate 5'-triphosphate <=> Guanosine 3',5'-bis(diphosphate). Guanosine 3'-diphosphate 5'-triphosphate + H2O <=> Guanosine 3',5'-bis(diphosphate) + Orthophosphate (R03409, EC 3.6.1.11, 3.6.1.40). Catalysed by exopolyphosphatase / guanosine-5'-triphosphate,3'-diphosphate pyrophosphatase: MJA45_20250.
* Guanosine 3',5'-bis(diphosphate) <=> GDP. Guanosine 3',5'-bis(diphosphate) + H2O <=> GDP + Diphosphate (R00336, EC 3.1.7.2). Catalysed by GTP diphosphokinase / guanosine-3',5'-bis(diphosphate) 3'-diphosphatase: MJA45_08275.
* GDP <=> GTP. GTP + Pyruvate <=> GDP + Phosphoenolpyruvate (R00430, EC 2.7.1.40). Catalysed by pyruvate kinase: pyk.
* GTP <=> 3',5'-Cyclic GMP. GTP <=> 3',5'-Cyclic GMP + Diphosphate (R00434, EC 4.6.1.1). Catalysed by adenylate cyclase: MJA45_19115; adenylate cyclase, class 2: MJA45_14420.
* 3',5'-Cyclic GMP <=> GMP. 3',5'-Cyclic GMP + H2O <=> GMP (R01234, EC 3.1.4.17). Catalysed by 3',5'-cyclic-nucleotide phosphodiesterase: MJA45_20845.
* Guanine <=> GMP. GMP + Diphosphate <=> Guanine + 5-Phospho-alpha-D-ribose 1-diphosphate (R01229, EC 2.4.2.22, 2.4.2.8). Catalysed by hypoxanthine phosphoribosyltransferase: hpt (MJA45_01035); xanthine phosphoribosyltransferase: MJA45_18980, MJA45_25115.
* Xanthine <=> Xanthosine 5'-phosphate. Xanthosine 5'-phosphate + Diphosphate <=> Xanthine + 5-Phospho-alpha-D-ribose 1-diphosphate (R02142, EC 2.4.2.22, 2.4.2.8). Catalysed by hypoxanthine phosphoribosyltransferase: hpt; xanthine phosphoribosyltransferase: MJA45_18980, MJA45_25115.
* Xanthosine 5'-phosphate <=> Xanthosine. Xanthosine 5'-phosphate + H2O <=> Xanthosine + Orthophosphate (R02719, EC 3.1.3.5). Catalysed by 5'-nucleotidase: MJA45_20335.
* Xanthosine <=> Xanthine. Xanthosine + Orthophosphate <=> Xanthine + alpha-D-Ribose 1-phosphate (R02297, EC 2.4.2.1). Catalysed by purine-nucleoside phosphorylase: MJA45_17165, MJA45_17170; purine/pyrimidine-nucleoside phosphorylase: MJA45_22605.
* dGTP <=> dGMP. dGTP + H2O <=> dGMP + Diphosphate (R01855, EC 3.6.1.-). Catalysed by XTP/dITP diphosphohydrolase: MJA45_07805.
* dGTP <=> Deoxyguanosine. dGTP + H2O <=> Deoxyguanosine + Triphosphate (R01856, EC 3.1.5.1). Catalysed by dGTPase: dgt (MJA45_27700).
* Deoxyguanosine <=> dGMP. dGMP + H2O <=> Deoxyguanosine + Orthophosphate (R01968, EC 3.1.3.5, 3.1.3.89). Catalysed by 5'-nucleotidase: MJA45_20335; 5'-deoxynucleotidase: yfbR (MJA45_20190).
* Deoxyguanosine <=> Guanine. Deoxyguanosine + Orthophosphate <=> Guanine + 2-Deoxy-D-ribose 1-phosphate (R01969, EC 2.4.2.1). Catalysed by purine-nucleoside phosphorylase: MJA45_17165, MJA45_17170.
* Dihydrofolate <=> Folate. Dihydrofolate + NAD+ <=> Folate + NADH + H+ (R02235, EC 1.5.1.3). Catalysed by dihydrofolate reductase: MJA45_22125.
* Folate <=> Tetrahydrofolate. Tetrahydrofolate + 2 NAD+ <=> Folate + 2 NADH + 2 H+ (R00937, EC 1.5.1.3). Catalysed by dihydrofolate reductase: MJA45_22125.
* Tetrahydrofolate <=> 10-Formyltetrahydrofolate. 10-Formyltetrahydrofolate + H2O <=> Formate + Tetrahydrofolate (R00944, EC 3.5.1.10). Catalysed by formyltetrahydrofolate deformylase: purU (MJA45_22615).
* Folinic acid <=> 5,10-Methenyltetrahydrofolate. ATP + Folinic acid + H+ <=> ADP + Orthophosphate + 5,10-Methenyltetrahydrofolate (R02301, EC 6.3.3.2). Catalysed by 5-formyltetrahydrofolate cyclo-ligase: MJA45_22920.
* Tetrahydrofolate <=> 10-Formyltetrahydrofolate. L-Methionyl-tRNA + 10-Formyltetrahydrofolate <=> Tetrahydrofolate + N-Formylmethionyl-tRNA (R03940, EC 2.1.2.9). Catalysed by methionyl-tRNA formyltransferase: fmt (MJA45_11825).
* Tetrahydrofolate <=> 5,10-Methenyltetrahydrofolate. 5'-Phosphoribosylglycinamide + 5,10-Methenyltetrahydrofolate + H2O <=> 5'-Phosphoribosyl-N-formylglycinamide + Tetrahydrofolate (R04326, EC 2.1.2.2). Catalysed by phosphoribosylglycinamide formyltransferase 1: purN.
* Folate <=> Tetrahydrofolate. Tetrahydrofolate + 2 NADP+ <=> Folate + 2 NADPH + 2 H+ (R00940, EC 1.5.1.3). Catalysed by dihydrofolate reductase: MJA45_22125.
* Dihydrofolate <=> Folate. Dihydrofolate + NADP+ <=> Folate + NADPH + H+ (R02236, EC 1.5.1.3). Catalysed by dihydrofolate reductase: MJA45_22125.
* L-Methionine <=> Methanethiol. O-Acetyl-L-homoserine + Methanethiol <=> L-Methionine + Acetate (R00651, EC 2.5.1.49). Catalysed by O-acetylhomoserine (thiol)-lyase: MJA45_10470.
* Thiosulfate <=> Sulfite. Thiosulfate + Cyanide ion <=> Sulfite + Thiocyanate (R01931, EC 2.8.1.1). Catalysed by thiosulfate/3-mercaptopyruvate sulfurtransferase: MJA45_26495, MJA45_26560.
* Adenylyl sulfate <=> P1,P4-Bis(5'-adenosyl)tetraphosphate. Adenylyl sulfate + ATP <=> Sulfate + P1,P4-Bis(5'-adenosyl)tetraphosphate (R01618, EC 2.7.7.53). Catalysed by ATP adenylyltransferase: MJA45_02970.
* Adenosine <=> Adenine. Adenosine + Orthophosphate <=> Adenine + alpha-D-Ribose 1-phosphate (R01561, EC 2.4.2.1). Catalysed by purine-nucleoside phosphorylase: MJA45_17165, MJA45_17170; purine-nucleoside/S-methyl-5'-thioadenosine phosphorylase / adenosine deaminase: pgeF; purine/pyrimidine-nucleoside phosphorylase: MJA45_22605.
* AMP <=> Adenine. AMP + Diphosphate <=> Adenine + 5-Phospho-alpha-D-ribose 1-diphosphate (R00190, EC 2.4.2.7). Catalysed by adenine phosphoribosyltransferase: MJA45_08265.
* P1,P4-Bis(5'-adenosyl)tetraphosphate <=> ADP. ADP + ATP <=> Orthophosphate + P1,P4-Bis(5'-adenosyl)tetraphosphate (R00126, EC 2.7.7.53). Catalysed by ATP adenylyltransferase: MJA45_02970.
* ATP <=> 3',5'-Cyclic AMP. ATP <=> 3',5'-Cyclic AMP + Diphosphate (R00089, EC 4.6.1.1). Catalysed by adenylate cyclase: MJA45_19115; adenylate cyclase, class 2: MJA45_14420.
* 3',5'-Cyclic AMP <=> AMP. 3',5'-Cyclic AMP + H2O <=> AMP (R00191, EC 3.1.4.17, 3.1.4.53). Catalysed by 3',5'-cyclic-AMP phosphodiesterase: MJA45_27980; 3',5'-cyclic-nucleotide phosphodiesterase: MJA45_20845.

The pathway described above: Metabolic pathways - Paenibacillus aurantius
KEGG pathway paun01100
